Organism: Homo sapiens
Category: Metabolic

Summary
A triglyceride (TG, triacylglycerol, TAG, or triacylglyceride) is an ester derived from glycerol and three fatty acids. Triglycerides are the main constituents of body fat in humans and other animals, as well as vegetable fat. They are also present in the blood to enable the bidirectional transference of adipose fat and blood glucose from the liver, and are a major component of human skin oils. (Wikipedia) De novo biosynthesis of triglycerides is also known as the phosphatidic acid pathway, and it is mainly associated with the liver and adipose tissue. All membrane-localized enzymes are coloured dark green in the image. First, dihydroxyacetone phosphate (or glycerone phosphate) from glycolysis is used by the cytosolic enzyme glycerol-3-phosphate dehydrogenase [NAD(+)] to synthesize sn-glycerol 3-phosphate. Second, the mitochondrial outer membrane enzyme glycerol-3-phosphate acyltransferase esterifies an acyl-group to the sn-1 position of sn-glycerol 3-phosphate to form 1-acyl-sn-glycerol 3-phosphate (lysophosphatidic acid or LPA). The next three steps are localized to the endoplasmic reticulum membrane. The enzyme 1-acyl-sn-glycerol-3-phosphate acyltransferase converts LPA into phosphatidic acid (1,2-diacyl-sn-glycerol 3-phosphate) by esterifying an acyl-group to the sn-2 position of the glycerol backbone. Next, magnesium-dependent phosphatidate phosphatase catalyzes the conversion of phosphatidic acid into diacylglycerol. Last, the enzyme diacylglycerol O-acyltransferase synthesizes triacylglycerol from diacylglycerol and a fatty acyl-CoA.

Steps
1. NADH + Dihydroxyacetone phosphate + Hydrogen Ion => NAD + Glycerol 3-phosphate; catalysed by Glycerol-3-phosphate dehydrogenase [NAD(+)], cytoplasmic (GPD1)
2. Meadoyl-CoA + Glycerol 3-phosphate => Coenzyme A + LPA(20:3(5Z,8Z,11Z)/0:0); catalysed by Glycerol-3-phosphate acyltransferase 1, mitochondrial (GPAM)
3. Dihomo-gamma-Linolenoyl-CoA + LPA(20:3(5Z,8Z,11Z)/0:0) => Coenzyme A + PA(20:3(5Z,8Z,11Z)/20:3(8Z,11Z,14Z)); catalysed by 1-acyl-sn-glycerol-3-phosphate acyltransferase alpha (AGPAT1)
4. Water + PA(20:3(5Z,8Z,11Z)/20:3(8Z,11Z,14Z)) => DG(20:3(5Z,8Z,11Z)/20:3(8Z,11Z,14Z)/0:0) + Phosphate; catalysed by Phosphatidate phosphatase LPIN1 (LPIN1)
5. Docosahexaenoyl-CoA + DG(20:3(5Z,8Z,11Z)/20:3(8Z,11Z,14Z)/0:0) => Coenzyme A + TG(20:3(5Z,8Z,11Z)/20:3(8Z,11Z,14Z)/22:6(4Z,7Z,10Z,13Z,16Z,19Z)); catalysed by Diacylglycerol O-acyltransferase 1 (DGAT1)

Linked pathways
Glycolysis via Dihydroxyacetone phosphate

Proteins
Glycerol-3-phosphate acyltransferase 1, mitochondrial (GPAM, Q9HCL2); Glycerol-3-phosphate dehydrogenase [NAD(+)], cytoplasmic (GPD1, P21695); 1-acyl-sn-glycerol-3-phosphate acyltransferase alpha (AGPAT1, Q99943); Diacylglycerol O-acyltransferase 1 (DGAT1, O75907); Phosphatidate phosphatase LPIN1 (LPIN1, Q14693)

Metabolites
Coenzyme A; DG(20:3(5Z,8Z,11Z)/20:3(8Z,11Z,14Z)/0:0); Dihomo-gamma-Linolenoyl-CoA; Dihydroxyacetone phosphate; Docosahexaenoyl-CoA; Glycerol 3-phosphate; Hydrogen Ion; LPA(20:3(5Z,8Z,11Z)/0:0); Meadoyl-CoA; NAD; NADH; PA(20:3(5Z,8Z,11Z)/20:3(8Z,11Z,14Z)); Phosphate; TG(20:3(5Z,8Z,11Z)/20:3(8Z,11Z,14Z)/22:6(4Z,7Z,10Z,13Z,16Z,19Z)); Water

References
PMID 18238778, PMID 21873652, PMID 16214399, PMID 8944226, PMID 24549054, PMID 7772607, PMID 14702039, PMID 17974005

Pathway: De Novo Triacylglycerol Biosynthesis TG(20:3(5Z,8Z,11Z)/20:3(8Z,11Z,14Z)/22:6(4Z,7Z,10Z,13Z,16Z,19Z)) (SMP0034918, PW035820)